A KEGG organism pathway
Organism: Xanthomonas citri pv. citri MN12 (Prokaryotes > Bacteria > other Gammaproteobacteria > Xanthomonas)
The steps and any description are KEGG's general ones. This genome's genes are matched to them by orthology.

[Reaction sequence 1]
1. L-Glutamate => N-Acetyl-L-glutamate. Acetyl-CoA + L-Glutamate <=> CoA + N-Acetyl-L-glutamate (R00259, EC 2.3.1.1). Catalysed by bifunctional N-acetylglutamate synthase/kinase: J164_02507.
2. N-Acetyl-L-glutamate => N-Acetyl-L-glutamate 5-phosphate. ATP + N-Acetyl-L-glutamate <=> ADP + N-Acetyl-L-glutamate 5-phosphate (R02649, EC 2.7.2.8). Catalysed by bifunctional N-acetylglutamate synthase/kinase: J164_02507.
3. N-Acetyl-L-glutamate 5-phosphate => N-Acetyl-L-glutamate 5-semialdehyde. N-Acetyl-L-glutamate 5-semialdehyde + Orthophosphate + NADP+ <=> N-Acetyl-L-glutamate 5-phosphate + NADPH + H+ (R03443, EC 1.2.1.38). Catalysed by N-acetyl-gamma-glutamyl-phosphate reductase: J164_02505.
4. N-Acetyl-L-glutamate 5-semialdehyde => N-Acetylornithine. N-Acetylornithine + 2-Oxoglutarate <=> N-Acetyl-L-glutamate 5-semialdehyde + L-Glutamate (R02283, EC 2.6.1.11). Catalysed by acetylornithine/N-succinyldiaminopimelate aminotransferase: J164_03589.
5. N-Acetylornithine + Carbamoyl phosphate => N-Acetyl-L-citrulline. Carbamoyl phosphate + N-Acetylornithine <=> Orthophosphate + N-Acetyl-L-citrulline (R07245, EC 2.1.3.9). Catalysed by N-acetylornithine carbamoyltransferase: J164_02511.
6. N-Acetyl-L-citrulline => L-Citrulline. N-Acetyl-L-citrulline + H2O <=> Acetate + L-Citrulline (R09107, EC 3.5.1.16). Catalysed by acetylornithine deacetylase: J164_02508.
7. L-Citrulline + L-Aspartate => N-(L-Arginino)succinate. ATP + L-Citrulline + L-Aspartate <=> AMP + Diphosphate + N-(L-Arginino)succinate (R01954, EC 6.3.4.5). Catalysed by argininosuccinate synthase: J164_02510.
8. N-(L-Arginino)succinate => L-Arginine + Fumarate. N-(L-Arginino)succinate <=> Fumarate + L-Arginine (R01086, EC 4.3.2.1). Catalysed by argininosuccinate lyase: J164_02504.

[Reaction sequence 2 (genes listed for only part of it)]
1. Ammonia => L-Glutamine. ATP + L-Glutamate + Ammonia <=> ADP + Orthophosphate + L-Glutamine (R00253, EC 6.3.1.2). Catalysed by glutamine synthetase: J164_00318, J164_02640, J164_02642.
2. L-Glutamine => Carbamoyl phosphate. 2 ATP + L-Glutamine + HCO3- + H2O <=> 2 ADP + Orthophosphate + L-Glutamate + Carbamoyl phosphate (R00575, EC 6.3.5.5). Catalysed by carbamoyl-phosphate synthase large subunit: J164_02007; carbamoyl-phosphate synthase small subunit: J164_02005.
3. Carbamoyl phosphate => L-Citrulline. Reaction R01398. No gene is listed for this step.
4. L-Citrulline => N-(L-Arginino)succinate. Reaction R01954 (J164_02510), as in step 7 of reaction sequence 1.
5. N-(L-Arginino)succinate => L-Arginine. Reaction R01086 (J164_02504), as in step 8 of reaction sequence 1.
6. L-Arginine => CO2 + Ammonia. Reaction R13308. No gene is listed for this step.

[Further reactions]
  N-Acetylornithine => L-Ornithine. N-Acetylornithine + H2O <=> Acetate + L-Ornithine (R00669, EC 3.5.1.16). Catalysed by acetylornithine deacetylase: J164_02508.
  L-Arginine => L-Ornithine + Urea. L-Arginine + H2O <=> L-Ornithine + Urea (R00551, EC 3.5.3.1). Catalysed by arginase: J164_04138.
  L-Glutamate <=> Ammonia. L-Glutamate + NAD+ + H2O <=> 2-Oxoglutarate + Ammonia + NADH + H+ (R00243, EC 1.4.1.2). Catalysed by glutamate dehydrogenase: J164_02657.
  L-Glutamine => Ammonia. L-Glutamine + H2O <=> L-Glutamate + Ammonia (R00256, EC 6.3.5.5). Catalysed by carbamoyl-phosphate synthase large subunit: J164_02007; carbamoyl-phosphate synthase small subunit: J164_02005.
  Urea <=> Urea-1-carboxylate. ATP + Urea + HCO3- <=> ADP + Orthophosphate + Urea-1-carboxylate (R00774, EC 6.3.4.6). Catalysed by urea/guanidine carboxylase: J164_04459.
  Urea-1-carboxylate => CO2. Urea-1-carboxylate + H2O <=> 2 CO2 + 2 Ammonia (R00005, EC 3.5.1.54). Catalysed by allophanate hydrolase: J164_04460.
  2-Oxoglutarate => L-Glutamate. L-Alanine + 2-Oxoglutarate <=> Pyruvate + L-Glutamate (R00258, EC 2.6.1.2). Catalysed by alanine-synthesizing transaminase: J164_03657.

The pathway described above: Arginine biosynthesis - Xanthomonas citri pv. citri MN12
KEGG pathway xcm00220
Class: Metabolism > Amino acid metabolism

[Modules complete in this genome]
  Ornithine biosynthesis, glutamate => ornithine (M00028)
  Arginine biosynthesis, glutamate => acetylcitrulline => arginine (M00845)
